645127.4 (emmamglass/ProbioticsAndWomensHealth): One carbon pool by folate
Organism: Corynebacterium kroppenstedtii DSM 44385
15 reactions and 13 genes.
The model file names no subsystems; reactions are grouped by the subsystem or pathway that their identifiers have in BiGG, VMH, KEGG or MetaCyc, so a group may be only a fragment of its pathway.
Identifiers like ckp:ckrop_0299 are KEGG genes, often of other species, which seem to stand in for this genome's matching genes.

1. RXN-6321, EC 2.1.2.10
   5-Formyltetrahydrofolate + H+ → H2O + 5-10-Methenyltetrahydrofolate  (cytosol)
   Genes: ckp:ckrop_0299 or mmas:MYMAC_006077

2. N2-Formyl-N1-(5-phospho-D-ribosyl)glycinamide formyltransferase, EC 2.1.2.2
   Tetrahydrofolate + 2 H+ + N-Formyl-GAR ⇌ 5-10-Methenyltetrahydrofolate + GAR + H2O  (cytosol)
   Genes: ckp:ckrop_0474 or ckp:ckrop_1721

3. Methenyltetrahydrofolate Cyclohydrolase, EC 3.5.4.9
   H+ + 10-Formyltetrahydrofolate ⇌ H2O + 5-10-Methenyltetrahydrofolate  (cytosol)
   Genes: ckp:ckrop_1579

4. Methylenetetrahydrofolate Dehydrogenase (Nadp+), EC 1.5.1.5
   NADPH + 5-10-Methenyltetrahydrofolate ⇌ NADP + 5-10-Methylenetetrahydrofolate  (cytosol)
   Genes: ckp:ckrop_1579

5. 5-Methyltetrahydrofolate:Nad+ Oxidoreductase, EC 1.5.1.20
   NADH + H+ + 5-10-Methylenetetrahydrofolate ⇌ 5-Methyltetrahydrofolate + NAD  (cytosol)
   Genes: ckp:ckrop_0733

6. 5,10-methylenetetrahydrofolate reductase (FADH)-(NADP), EC 1.5.1.20
   NADPH + H+ + 5-10-Methylenetetrahydrofolate ⇌ NADP + 5-Methyltetrahydrofolate  (cytosol)
   Genes: ckp:ckrop_0733

7. 5-Formyltetrahydrofolate Cyclo-Ligase, EC 6.3.3.2
   ATP + 5-Formyltetrahydrofolate → ADP + Phosphate + 5-10-Methenyltetrahydrofolate  (cytosol)
   Genes: lpil:LIP_0154 or ckp:ckrop_0489

8. 10-Formyltetrahydrofolate:L-methionyl-tRNA N-formyltransferase, EC 2.1.2.9
   L-Methionyl-tRNA + 10-Formyltetrahydrofolate ⇌ N-Formylmethionyl-tRNA + H+ + Tetrahydrofolate  (cytosol)
   Genes: ckp:ckrop_0981 or tmr:Tmar_0918 or thef:E1B22_08265

9. Formate--Tetrahydrofolate Ligase, EC 6.3.4.3
   ATP + Formate + Tetrahydrofolate ⇌ ADP + Phosphate + 10-Formyltetrahydrofolate  (cytosol)
   Genes: ckp:ckrop_0617

10. 5,6,7,8-Tetrahydrofolate:Nadp+ Oxidoreductase, EC 1.5.1.3
   Folate + 2 NADPH + 2 H+ ⇌ 2 NADP + Tetrahydrofolate  (cytosol)
   Genes: ckp:ckrop_0460

11. 5,6,7,8-tetrahydrofolate:NADP+ oxidoreductase, EC 1.5.1.3
   NADP + Tetrahydrofolate ⇌ NADPH + H+ + Dihydrofolate  (cytosol)
   Genes: ckp:ckrop_0460

12. Dihydrofolate:NAD+ oxidoreductase, EC 1.5.1.3
   NAD + Dihydrofolate ⇌ NADH + H+ + Folate  (cytosol)
   Genes: ckp:ckrop_0460

13. 5,6,7,8-Tetrahydrofolate:NAD+ oxidoreductase, EC 1.5.1.3
   2 NAD + Tetrahydrofolate ⇌ 2 NADH + 2 H+ + Folate  (cytosol)
   Genes: ckp:ckrop_0460

14. Dihydrofolate:NADP+ oxidoreductase, EC 1.5.1.3
   NADP + Dihydrofolate ⇌ NADPH + H+ + Folate  (cytosol)
   Genes: ckp:ckrop_0460

15. 5,6,7,8-Tetrahydrofolate:NAD+ oxidoreductase, EC 1.5.1.3
   NADH + H+ + Dihydrofolate ⇌ NAD + Tetrahydrofolate  (cytosol)
   Genes: ckp:ckrop_0460